Model Exported from COBRA Toolbox (emilpaulitz/PCM): Selenocompound metabolism
Organism: Arabidopsis thaliana
12 reactions and 8 genes.

reaction | equation | compartment | EC | gene rule | PMID
Tr_SeO4: Diffusion of selenate (analogously to SO4) | Selenate [cytosol] ⇌ Selenate [chloroplast] | several | - | - | -
R04929: ATP:selenate adenylyltransferase | Adenosine 5-triphosphate + H+, proton + Selenate → Diphosphate, Pyrophosphate + Adenylyl selenate | chloroplast | 2.7.7.4 | APS3 or APS4 or APS1 or APS2 | -
SeCTHS_h: plant cystathionine gamma-synthase | O-Phosphohomoserine + L-Selenocysteine → Orthophosphate + L-Selenocystathionine | chloroplast | 2.5.1.48 | MTO1 | -
R04941: selenocystathionine L-homocysteine-lyase (deaminating) | H2O, water + L-Selenocystathionine → Ammonia + Pyruvate + Selenohomocysteine | chloroplast | 4.4.1.13 | CBL | -
Tr_SeHcys: Transport of Selenohomocysteine | Selenohomocysteine [chloroplast] → Selenohomocysteine [cytosol] | several | - | - | -
R04931: S-adenosyl-L-methionine:thiol S-methyltransferase | S-Adenosylmethionine + L-Selenocysteine ⇌ Adenosylhomocysteine + H+, proton + Se-Methyl-L-selenocysteine | chloroplast | 2.1.1.9 | Q4VNK0 | -
R03596: hydrogen selenide:NADP+ oxidoreductase | 3 NADPH + 5 H+, proton + Selenite → 3 H2O, water + 3 NADP+ + Hydrogen selenide | chloroplast | 1.8.1.9 | AXG93_4773s1310 | -
R09366: Se-methyl-L-selenocysteine methaneselenol-lyase (deaminating; pyruvate-forming) | H2O, water + Se-Methyl-L-selenocysteine → Ammonia + Pyruvate + Methaneselenol | chloroplast | 4.4.1.1, 4.4.1.13 | CBL | -
R09369: S-adenosyl-L-methionine:methaneselenol Se-methyltransferase | S-Adenosylmethionine + Methaneselenol ⇌ Adenosylhomocysteine + H+, proton + Dimethyl selenide | chloroplast | 2.1.1.- | - | -
Boundary reactions, cytosol, both ways: Selenate.
Boundary reactions, cytosol, leaves the system: Selenohomocysteine.
Boundary reactions, chloroplast, leaves the system: Dimethyl selenide.